Transport, lipid particle in Yarrowia lipolytica
Subsystem of Genome-scale model of Yarrowia lipolytica W29 (yhong075-sketch/iyali26_gem), a genome-scale metabolic model of Yarrowia lipolytica. It holds 27 reactions.

1. ergosterol transport (R1110)
   ergosterol [cytoplasm] <=> ergosterol [lipid particle]

2. H+ diffusion (R1160)
   H+_p+1 [cytoplasm] <=> H+_p+1 [lipid particle]

3. coenzyme A: cytoplasm to LP (R1382)
   CoA [cytoplasm] <=> CoA [lipid particle]

4. hexadecanoate (n-C16:0) transport, cytoplasm-lipid particle (R1616)
   palmitate [cytoplasm] <=> palmitate [lipid particle]

5. hexadecenoate (n-C16:1) transport, cytoplasm-lipid particle (R1617)
   palmitoleate [cytoplasm] <=> palmitoleate [lipid particle]

6. octadecanoate (n-C18:0) transport, cytoplasm-lipid particle (R1618)
   stearate [cytoplasm] <=> stearate [lipid particle]

7. octadecenoate (n-C18:1) transport, cytoplasm-lipid particle (R1619)
   oleate [cytoplasm] <=> oleate [lipid particle]

8. lauroyl-CoA transport, cytoplasm-lipid particle (R1620)
   lauroyl-CoA [cytoplasm] <=> lauroyl-CoA [lipid particle]

9. myristoyl-CoA transport, cytoplasm-lipid particle (R1621)
   myristoyl-CoA [cytoplasm] <=> myristoyl-CoA [lipid particle]

10. palmitoyl-CoA transport, cytoplasm-lipid particle (R1622)
   palmitoyl-CoA [cytoplasm] <=> palmitoyl-CoA [lipid particle]

11. palmitoleoyl-CoA transport, cytoplasm-lipid particle (R1623)
   palmitoleoyl-CoA [cytoplasm] <=> palmitoleoyl-CoA [lipid particle]

12. stearoyl-CoA transport, cytoplasm-lipid particle (R1624), EC 3.6.3.47
   stearoyl-CoA [cytoplasm] <=> stearoyl-CoA [lipid particle]

13. oleoyl-CoA transport, cytoplasm-lipid particle (R1625)
   oleoyl-CoA [cytoplasm] <=> oleoyl-CoA [lipid particle]

14. glycerol 3-phosphate transport, cytoplasm-lipid particle (R1626)
   glycerol 3-phosphate [cytoplasm] <=> glycerol 3-phosphate [lipid particle]

15. dihydroxyacetone phosphate transport, cytoplasm-lipid particle (R1627)
   dihydroxyacetone phosphate [cytoplasm] <=> dihydroxyacetone phosphate [lipid particle]

16. NADPH transport, cytoplasm-lipid particle (R1628)
   NADPH [cytoplasm] <=> NADPH [lipid particle]

17. NADP(+) transport, cytoplasm-lipid particle (R1629)
   NADP(+)_C21H28N7O17P3 [cytoplasm] <=> NADP(+)_C21H28N7O17P3 [lipid particle]

18. ATP transport, cytoplasm-lipid particle (R1630)
   ATP [cytoplasm] <=> ATP [lipid particle]

19. AMP transport, cytoplasm-lipid particle (R1631)
   AMP [cytoplasm] <=> AMP [lipid particle]

20. diphosphate transport, cytoplasm-lipid particle (R1632)
   diphosphate [cytoplasm] <=> diphosphate [lipid particle]

21. H2O transport, cytoplasm-lipid particle (R1633)
   H2O [cytoplasm] <=> H2O [lipid particle]

22. glycerol transport, lipid particle-cytoplasm (R1634)
   glycerol [lipid particle] <=> glycerol [cytoplasm]

23. docosanoyl-CoA transport, lipid particle-cytoplasm (R1635)
   docosanoyl-CoA [lipid particle] <=> docosanoyl-CoA [cytoplasm]

24. tetracosanoyl-CoA transport, lipid particle-cytoplasm (R1636)
   tetracosanoyl-CoA [lipid particle] <=> tetracosanoyl-CoA [cytoplasm]

25. hexacosanoyl-CoA transport, lipid particle-cytoplasm (R1637)
   hexacosanoyl-CoA [lipid particle] <=> hexacosanoyl-CoA [cytoplasm]

26. linoleoyl-CoA transport, cytoplasm-lipid particle (R1879)
   linoleoyl-CoA [cytoplasm] <=> linoleoyl-CoA [lipid particle]

27. octadecenoate (n-C18:1) transport (R1888)
   linoleate [cytoplasm] <=> linoleate [lipid particle]